Pathway: Biosynthesis of nucleotide sugars - Clostridium cellulosi
KEGG pathway ccel01250
Organism: Clostridium cellulosi (Prokaryotes > Bacteria > Clostridia > unclassified Oscillospiraceae)
Derived from the reference map by orthology, which does not show that the pathway is active here.
Class: Pathway map

UDP-MurNAc biosynthesis, Fru-6P => UDP-MurNAc (module M00995, complete in this genome)
(1) D-Fructose 6-phosphate => D-Glucosamine 6-phosphate. L-Glutamine + D-Fructose 6-phosphate <=> L-Glutamate + D-Glucosamine 6-phosphate (R00768, EC 2.6.1.16). Catalysed by glutamine---fructose-6-phosphate transaminase (isomerizing): glmS (CCDG5_1122), CCDG5_1988.
(2) D-Glucosamine 6-phosphate => alpha-D-Glucosamine 1-phosphate. alpha-D-Glucosamine 1-phosphate <=> D-Glucosamine 6-phosphate (R02060, EC 5.4.2.10). Catalysed by phosphoglucosamine mutase: glmM (CCDG5_1448).
(3) alpha-D-Glucosamine 1-phosphate => N-Acetyl-alpha-D-glucosamine 1-phosphate. Acetyl-CoA + alpha-D-Glucosamine 1-phosphate <=> CoA + N-Acetyl-alpha-D-glucosamine 1-phosphate (R05332, EC 2.3.1.157). Catalysed by bifunctional UDP-N-acetylglucosamine pyrophosphorylase / glucosamine-1-phosphate N-acetyltransferase: glmU (CCDG5_1455).
(4) N-Acetyl-alpha-D-glucosamine 1-phosphate => UDP-N-acetyl-alpha-D-glucosamine. UTP + N-Acetyl-alpha-D-glucosamine 1-phosphate <=> Diphosphate + UDP-N-acetyl-alpha-D-glucosamine (R00416, EC 2.7.7.23). Catalysed by bifunctional UDP-N-acetylglucosamine pyrophosphorylase / glucosamine-1-phosphate N-acetyltransferase: glmU.
(5) UDP-N-acetyl-alpha-D-glucosamine => UDP-N-acetyl-3-(1-carboxyvinyl)-D-glucosamine. Phosphoenolpyruvate + UDP-N-acetyl-alpha-D-glucosamine <=> UDP-N-acetyl-3-(1-carboxyvinyl)-D-glucosamine + Orthophosphate (R00660, EC 2.5.1.7). Catalysed by UDP-N-acetylglucosamine 1-carboxyvinyltransferase: murA (CCDG5_1314), murA3 (CCDG5_1556).
(6) UDP-N-acetyl-3-(1-carboxyvinyl)-D-glucosamine => UDP-N-acetylmuramate. UDP-N-acetylmuramate + NAD+ <=> UDP-N-acetyl-3-(1-carboxyvinyl)-D-glucosamine + NADH + H+ (R03191, EC 1.3.1.98). Catalysed by UDP-N-acetylmuramate dehydrogenase: murB (CCDG5_0966). Alternatively: UDP-N-acetylmuramate + NADP+ <=> UDP-N-acetyl-3-(1-carboxyvinyl)-D-glucosamine + NADPH + H+ (R03192, EC 1.3.1.98). Catalysed by UDP-N-acetylmuramate dehydrogenase: murB.

dTDP-L-Rha biosynthesis, Glc-1P => dTDP-L-Rha (module M00793, complete in this genome)
(1) D-Glucose 1-phosphate => dTDP-glucose. dTTP + D-Glucose 1-phosphate <=> Diphosphate + dTDP-glucose (R02328, EC 2.7.7.24). Catalysed by glucose-1-phosphate thymidylyltransferase: rmlA (CCDG5_0550).
(2) dTDP-glucose => dTDP-4-oxo-6-deoxy-D-glucose. dTDP-glucose <=> dTDP-4-oxo-6-deoxy-D-glucose + H2O (R06513, EC 4.2.1.46). Catalysed by dTDP-glucose 4,6-dehydratase: rfbB (CCDG5_0554).
(3) dTDP-4-oxo-6-deoxy-D-glucose <=> dTDP-4-dehydro-beta-L-rhamnose (R06514, EC 5.1.3.13). Catalysed by dTDP-4-dehydrorhamnose 3,5-epimerase: CCDG5_0553.
(4) dTDP-4-dehydro-beta-L-rhamnose => dTDP-L-rhamnose. dTDP-L-rhamnose + NADP+ <=> dTDP-4-dehydro-beta-L-rhamnose + NADPH + H+ (R02777, EC 1.1.1.133). Catalysed by dTDP-4-dehydrorhamnose reductase: CCDG5_0552.

UDP-Glc biosynthesis, Glc => UDP-Glc (module M00549, complete in this genome)
(1) alpha-D-Glucose => alpha-D-Glucose 6-phosphate. ATP + alpha-D-Glucose <=> ADP + alpha-D-Glucose 6-phosphate (R01786, EC 2.7.1.2). Catalysed by glucokinase: CCDG5_0965, CCDG5_1986.
(2) alpha-D-Glucose 6-phosphate => D-Glucose 1-phosphate. D-Glucose 1-phosphate <=> alpha-D-Glucose 6-phosphate (R00959, EC 5.4.2.2). Catalysed by phosphoglucomutase: pgcA (CCDG5_0020), CCDG5_0084; phosphomannomutase / phosphoglucomutase: CCDG5_2017.
(3) D-Glucose 1-phosphate => UDP-glucose. UTP + D-Glucose 1-phosphate <=> Diphosphate + UDP-glucose (R00289, EC 2.7.7.9). Catalysed by UTP--glucose-1-phosphate uridylyltransferase: yngB (CCDG5_1300).

GDP-Man biosynthesis, Fru-6P => GDP-Man (module M01000, complete in this genome)
(1) D-Fructose 6-phosphate <=> D-Mannose 6-phosphate. D-Mannose 6-phosphate <=> D-Fructose 6-phosphate (R00772, EC 5.3.1.8). Catalysed by mannose-6-phosphate isomerase: CCDG5_0155.
(2) D-Mannose 6-phosphate <=> D-Mannose 1-phosphate (R01818, EC 5.4.2.8). Catalysed by phosphomannomutase / phosphoglucomutase: CCDG5_2017; mannose-1-phosphate guanylyltransferase / phosphomannomutase: CCDG5_0690.
(3) D-Mannose 1-phosphate => GDP-mannose. GTP + D-Mannose 1-phosphate <=> Diphosphate + GDP-mannose (R00885, EC 2.7.7.13). Catalysed by mannose-1-phosphate guanylyltransferase: CCDG5_0904; mannose-1-phosphate guanylyltransferase: CCDG5_2016; mannose-1-phosphate guanylyltransferase / phosphomannomutase: CCDG5_0690.

GDP-L-Fuc biosynthesis, GDP-Man => GDP-L-Fuc (module M01016, complete in this genome)
(1) GDP-mannose => GDP-4-dehydro-6-deoxy-D-mannose. GDP-mannose <=> GDP-4-dehydro-6-deoxy-D-mannose + H2O (R00888, EC 4.2.1.47). Catalysed by GDPmannose 4,6-dehydratase: Gmd (CCDG5_2008).
(2) GDP-4-dehydro-6-deoxy-D-mannose => GDP-L-fucose. GDP-L-fucose + NADP+ <=> GDP-4-dehydro-6-deoxy-D-mannose + NADPH + H+ (R05692, EC 1.1.1.271). Catalysed by GDP-L-fucose synthase: GER1 (CCDG5_2007).

UDP-Galf biosynthesis, UDP-Glc => UDP-Galf (module M01004, complete in this genome)
(1) UDP-glucose <=> UDP-alpha-D-galactose (R00291, EC 5.1.3.2). Catalysed by UDP-glucose 4-epimerase: galE (CCDG5_0445).
(2) UDP-alpha-D-galactose <=> UDP-alpha-D-galactofuranose (R00505, EC 5.4.99.9). Catalysed by UDP-galactopyranose mutase: CCDG5_0250.

UDP-ManNAc3NAcA biosynthesis, UDP-GlcNAc => UDP-ManNAc3NAcA (module M01035, partly present)
(1) UDP-N-acetyl-alpha-D-glucosamine => UDP-N-acetyl-2-amino-2-deoxy-D-glucuronate. UDP-N-acetyl-alpha-D-glucosamine + 2 NAD+ + H2O <=> UDP-N-acetyl-2-amino-2-deoxy-D-glucuronate + 2 NADH + 2 H+ (R00421, EC 1.1.1.136). Catalysed by UDP-N-acetyl-D-glucosamine dehydrogenase: wbpA (CCDG5_0708).
(2) UDP-N-acetyl-2-amino-2-deoxy-D-glucuronate => UDP-2-acetamido-2-deoxy-alpha-D-ribo-hex-3-uluronate. UDP-N-acetyl-2-amino-2-deoxy-D-glucuronate + NAD+ <=> UDP-2-acetamido-2-deoxy-alpha-D-ribo-hex-3-uluronate + NADH + H+ (R10140, EC 1.1.1.335). Catalysed by UDP-N-acetyl-2-amino-2-deoxyglucuronate dehydrogenase: CCDG5_0711.
(3) UDP-2-acetamido-2-deoxy-alpha-D-ribo-hex-3-uluronate => UDP-2-acetamido-3-amino-2,3-dideoxy-alpha-D-glucuronate. UDP-2-acetamido-2-deoxy-alpha-D-ribo-hex-3-uluronate + L-Glutamate <=> UDP-2-acetamido-3-amino-2,3-dideoxy-alpha-D-glucuronate + 2-Oxoglutarate (R10141, EC 2.6.1.98). Catalysed by UDP-2-acetamido-2-deoxy-ribo-hexuluronate aminotransferase: wbpE (CCDG5_1485).
(4) UDP-2-acetamido-3-amino-2,3-dideoxy-alpha-D-glucuronate => UDP-2,3-diacetamido-2,3-dideoxy-alpha-D-glucuronate. Reaction R10100. No gene is listed for this step.
(5) UDP-2,3-diacetamido-2,3-dideoxy-alpha-D-glucuronate <=> UDP-2,3-diacetamido-2,3-dideoxy-alpha-D-mannuronate (R09600, EC 5.1.3.23). Catalysed by UDP-GlcNAc3NAcA epimerase: CCDG5_0710.

Further reactions
- UDP-glucuronate => UDP-D-xylose. UDP-glucuronate <=> UDP-D-xylose + CO2 (R01384, EC 4.1.1.35). Catalysed by UDP-glucuronate decarboxylase: CCDG5_2013.
- alpha-D-Galactose => alpha-D-Galactose 1-phosphate. ATP + alpha-D-Galactose <=> ADP + alpha-D-Galactose 1-phosphate (R01092, EC 2.7.1.6). Catalysed by galactokinase: CCDG5_0234.
- UDP-N-acetyl-alpha-D-glucosamine <=> UDP-N-acetyl-D-mannosamine (R00420, EC 5.1.3.14). Catalysed by UDP-N-acetylglucosamine 2-epimerase (non-hydrolysing): CCDG5_1145.
- alpha-D-Glucose 6-phosphate <=> D-Fructose 6-phosphate (R13199, EC 5.3.1.9). Catalysed by glucose-6-phosphate isomerase: pgiA (CCDG5_1391).
- UDP-L-arabinose <=> UDP-L-arabinofuranose (R09009, EC 5.4.99.9). Catalysed by UDP-galactopyranose mutase: CCDG5_0250.
- D-Fructose => D-Fructose 6-phosphate. ATP + D-Fructose <=> ADP + D-Fructose 6-phosphate (R00760, EC 2.7.1.4). Catalysed by fructokinase: FRK1 (CCDG5_0400).

Modules complete in this genome
- UDP-Glc biosynthesis, Glc => UDP-Glc (M00549)
- dTDP-L-Rha biosynthesis, Glc-1P => dTDP-L-Rha (M00793)
- UDP-GlcNAc biosynthesis, prokaryotes, Fru-6P => UDP-GlcNAc (M00909)
- UDP-MurNAc biosynthesis, Fru-6P => UDP-MurNAc (M00995)
- GDP-L-Fuc biosynthesis, GDP-Man => GDP-L-Fuc (M01016)
- UDP-Galf biosynthesis, UDP-Glc => UDP-Galf (M01004)
- GDP-Man biosynthesis, Fru-6P => GDP-Man (M01000)
